# Polyketide sugar unit biosynthesis - Halomonas sp. M1
KEGG pathway hamz00523
Organism: Halomonas sp. M1 (Prokaryotes > Bacteria > other Gammaproteobacteria > Halomonas)
Derived from the reference map by orthology, which does not show that the pathway is active here.
Only part of this genome's gene assignments is listed here.
Class: Metabolism > Metabolism of terpenoids and polyketides

[Reactions]
- dTDP-4-oxo-6-deoxy-D-glucose <=> dTDP-4-dehydro-beta-L-rhamnose (R06514, EC 5.1.3.13). Catalysed by dTDP-4-dehydrorhamnose 3,5-epimerase: rfbC (P8S55_05945).
